One subsystem of P3_C4 (Mvgnu/glyclact), a genome-scale metabolic model of an organism or community that the file does not name: 37 reactions and 15 genes.
The model file names no subsystems; reactions are grouped by the subsystem or pathway that their identifiers have in BiGG, VMH, KEGG or MetaCyc, so a group may be only a fragment of its pathway.

- AMP + Inorganic triphosphate <=> ADP + Diphosphate in the cytosol. Adenylate kinase (Inorganic triphosphate) (EC 2.7.4.3), encoded by ACBEEBDG_06499.
- AMP + Inorganic triphosphate <=> ADP + Diphosphate in the cytosol. Adenylate kinase (Inorganic triphosphate), encoded by ACBEEBDG_06218.
- ATP + CO2 + Ammonium => ADP + Carbamoyl phosphate + 2 H+ in the cytosol. Carbamate kinase, encoded by ACBEEBDG_04210.
- Cytidine + DTTP <=> CMP + DTDP + H+ in the cytosol. DTTP cytidine 5'-phosphotransferase, encoded by ACBEEBDG_06694.
- DTTP + NAD+ <=> DTDP + NADP+ + H+ in the cytosol. NAD kinase dTTP, encoded by ACBEEBDG_07212.
- CMP + H2O + H+ => Ammonium + UMP in the cytosol. CMP deaminase (EC 3.5.4.12), encoded by ACBEEBDG_01507.
- ATP + Ammonium + UTP => ADP + CTP + 2 H+ + Phosphate in the cytosol. CTP synthase  NH3 (EC 6.3.4.2), encoded by ACBEEBDG_04076 or ACBEEBDG_06885.
- ATP + Cytidine => ADP + CMP + H+ in the cytosol. Cytidine kinase (ATP), encoded by ACBEEBDG_06694.
- Cytidine + GTP => CMP + GDP + H+ in the cytosol. Cytidine kinase (GTP), encoded by ACBEEBDG_06694.
- Cytidine + DGTP <=> CMP + DGDP + H+ in the cytosol. Cytidylate kinase (dCMP,dGTP), encoded by ACBEEBDG_06694.
- Cytidine + DATP => CMP + DADP + H+ in the cytosol. DATP cytidine 5'-phosphotransferase, encoded by ACBEEBDG_06694.
- ATP + Deoxyadenosine => ADP + DAMP + H+ in the cytosol. Deoxyadenosine kinase, encoded by ACBEEBDG_07565.
- DATP + Uridine => DADP + UMP + H+ in the cytosol. DATP uridine 5'-phosphotransferase, encoded by ACBEEBDG_06694.
- Cytidine + DCTP => CMP + DCDP + H+ in the cytosol. DCTP cytidine 5'-phosphotransferase, encoded by ACBEEBDG_06694.
- ATP + Deoxyguanosine => ADP + DGMP + H+ in the cytosol. ATP deoxyguanosine 5'-phosphotransferase, encoded by ACBEEBDG_07565.
- DGTP + Uridine => DGDP + UMP + H+ in the cytosol. DGTP uridine 5'-phosphotransferase, encoded by ACBEEBDG_06694.
- DTTP + Uridine => DTDP + UMP + H+ in the cytosol. DTTP uridine 5'-phosphotransferase, encoded by ACBEEBDG_06694.
- Cytidine + DUTP => CMP + DUDP + H+ in the cytosol. DUTP cytidine 5'-phosphotransferase, encoded by ACBEEBDG_06694.
- Deoxyuridine + Phosphate <=> 2-Deoxy-D-ribose 1-phosphate + Uracil in the cytosol. Deoxyuridine phosphorylase, encoded by ACBEEBDG_01265.
- Deoxyinosine + Phosphate <=> 2-Deoxy-D-ribose 1-phosphate + Hypoxanthine in the cytosol. Purine-nucleoside phosphorylase (Deoxyinosine), no gene assigned.
- DUTP + Uridine => DUDP + UMP + H+ in the cytosol. DUTP uridine 5'-phosphotransferase, encoded by ACBEEBDG_06694.
- ATP + L-Glutamate + TRNA (Glu) => AMP + L-Glutamyl-tRNA(Glu) + Diphosphate in the cytosol. Glutamyl-tRNA synthetase, encoded by ACBEEBDG_06454.
- 5-Methylcytosine + H2O + H+ => Ammonium + Thymine in the cytosol. 5-Methylcytosine aminohydrolase (EC 3.5.4.1), encoded by ACBEEBDG_01638 or ACBEEBDG_03110 or ACBEEBDG_07568.
- DITP(4-) + H2O => DIMP C10H12N4O7P + Diphosphate + H+ in the cytosol. Nucleoside triphosphate pyrophosphorylase (ditp), encoded by ACBEEBDG_03117.
- H2O + XTP => Diphosphate + Xanthosine 5'-phosphate + H+ in the cytosol. Nucleoside triphosphate pyrophosphorylase (xtp), encoded by ACBEEBDG_03117.
- DGTP + H2O => DGMP + Diphosphate + H+ in the cytosol. Nucleoside triphosphate pyrophosphorylase (dgtp), encoded by ACBEEBDG_03117.
- GTP + H2O => GMP + Diphosphate + H+ in the cytosol. Nucleoside triphosphate pyrophosphorylase (gtp), encoded by ACBEEBDG_03117.
- H2O + UTP => Diphosphate + UMP + H+ in the cytosol. Nucleoside triphosphate pyrophosphorylase (utp), encoded by ACBEEBDG_03117.
- H2O + ITP => IMP + Diphosphate + H+ in the cytosol. Nucleoside triphosphate pyrophosphorylase (itp), encoded by ACBEEBDG_03117.
- Cytidine + Phosphate <=> Cytosine + Alpha-D-Ribose 1-phosphate in the cytosol. Pyrimidine-nucleoside phosphorylase (cytosine), encoded by ACBEEBDG_01265.
- Phosphate + Uridine => Alpha-D-Ribose 1-phosphate + Uracil in the cytosol. Pyrimidine-nucleoside phosphorylase (uracil), encoded by ACBEEBDG_01265.
- Cytidine + UTP => CMP + UDP + H+ in the cytosol. UTP cytidine 5'-phosphotransferase, encoded by ACBEEBDG_06694.
- DCTP + Uridine => DCDP + UMP + H+ in the cytosol. DCTP uridine 5'-phosphotransferase, encoded by ACBEEBDG_06694.
- Uridine + UTP => UDP + UMP + H+ in the cytosol. UTP uridine 5'-phosphotransferase, encoded by ACBEEBDG_06694.
- ATP + Uridine => ADP + UMP + H+ in the cytosol. Uridine kinase (ATP:Uridine), encoded by ACBEEBDG_06694.
- GTP + Uridine => GDP + UMP + H+ in the cytosol. Uridine kinase (GTP:Uridine), encoded by ACBEEBDG_06694.
- ITP + Uridine => IDP + UMP + H+ in the cytosol. Uridine kinase (ITP:Uridine), encoded by ACBEEBDG_06694.

Genes: ACBEEBDG_06499, ACBEEBDG_06218, ACBEEBDG_04210, ACBEEBDG_06694, ACBEEBDG_01507, ACBEEBDG_04076, ACBEEBDG_06885, ACBEEBDG_07565, ACBEEBDG_01265, ACBEEBDG_06454, ACBEEBDG_01638, ACBEEBDG_03110, ACBEEBDG_07568, ACBEEBDG_07212, ACBEEBDG_03117

Subsystem: Nucleotide Metabolism